Cofactor and Prosthetic Group Biosynthesis in Salmonella enterica
Subsystem of all_models_refined (auz107/DS_Lab), a genome-scale metabolic model of Salmonella enterica. It holds 183 reactions and 157 genes.

- L-Glutamine + chorismate -> L-Glutamate + 4-amino-4-deoxychorismate in the cytosol. 4 amino 4 deoxychorismate synthase (EC 2.6.1.85), encoded by STM3469 and STM1824.
- 4-amino-4-deoxychorismate -> H + Pyruvate + 4-Aminobenzoate in the cytosol. 4 aminobenzoate synthase (EC 4.1.3.38), encoded by STM1198.
- 4-Aminobenzoate + 6-hydroxymethyl-dihydropterin-pyrophosphate -> Diphosphate + Dihydropteroate in the cytosol. dihydropteroate synthase (EC 2.5.1.15), encoded by STM3295.
- ATP + L-Glutamate + Dihydropteroate -> ADP + Phosphate + H + 7-8-Dihydrofolate in the cytosol. dihydrofolate synthase (EC 6.3.2.12, 6.3.2.17), encoded by STM2365.
- H + Nicotinamide-adenine-dinucleotide-phosphate--reduced + 7-8-Dihydrofolate <-> Nicotinamide-adenine-dinucleotide-phosphate + 5-6-7-8-Tetrahydrofolate in the cytosol. dihydrofolate reductase (EC 1.5.1.3), encoded by STM0087.
- H + Nicotinamide-adenine-dinucleotide-phosphate--reduced + Oxidized-glutathione <-> Nicotinamide-adenine-dinucleotide-phosphate + 2 Reduced-glutathione in the cytosol. glutathione oxidoreductase (EC 1.8.1.7), encoded by STM3597.
- Formaldehyde + Reduced-glutathione <-> hydroxymethylglutathione in the cytosol. formaldehyde glutathione ligase spontaneous (EC 4.4.1.22), spontaneous (no gene).
- Nicotinamide-adenine-dinucleotide + hydroxymethylglutathione <-> H + Nicotinamide-adenine-dinucleotide--reduced + S-Formylglutathione in the cytosol. formaldehyde dehydrogenase (EC 1.1.1, 1.1.1.284), encoded by STM1627.
- H2O + S-Formylglutathione -> H + Formate + Reduced-glutathione in the cytosol. S Formylglutathione hydralase (EC 3.1.2.12), encoded by STM2194.
- H + Nicotinamide-adenine-dinucleotide--reduced + d-biotin-d-sulfoxide -> H2O + Nicotinamide-adenine-dinucleotide + Biotin in the cytosol. Biotin sulfoxide reductase, encoded by STM3644.
- H2O + Nicotinamide-adenine-dinucleotide + 5-amino-1-5-phospho-D-ribosyl-imidazole -> 3 H + Nicotinamide-adenine-dinucleotide--reduced + 4-Amino-2-methyl-5-phosphomethylpyrimidine + 2 Formate in the cytosol. 4 amino 2 methyl 5 phosphomethylpyrimidine synthetase, encoded by STM4164.
- ATP + 4-Amino-2-methyl-5-phosphomethylpyrimidine -> ADP + 2-Methyl-4-amino-5-hydroxymethylpyrimidine-diphosphate in the cytosol. phosphomethylpyrimidine kinase (EC 2.7.4.7), encoded by STM2146.
- H2O + 2-Methyl-4-amino-5-hydroxymethylpyrimidine-diphosphate -> Phosphate + H + 4-Amino-2-methyl-5-phosphomethylpyrimidine in the cytosol. 2 Methyl 4 amino 5 hydroxymethylpyrimidine diphosphatase, encoded by STM0457 or STM1235.
- H + 2-Methyl-4-amino-5-hydroxymethylpyrimidine-diphosphate + 4-Methyl-5-2-phosphoethyl-thiazole -> Diphosphate + Thiamin-monophosphate in the cytosol. thiamine phosphate diphosphorylase (EC 2.5.1.3), encoded by STM4163.
- ATP + Thiamin-monophosphate -> ADP + Thiamine-diphosphate in the cytosol. thiamine phosphate kinase (EC 2.7.4.16), encoded by STM0419.
- H + 2-Oxoglutarate + Thiamine-diphosphate -> CO2 + Succinate-semialdehyde-thiamin-diphosphate-anion in the cytosol. 2 oxoglutarate decarboxylase (EC 4.1.1.71), encoded by STM2309.
- Isochorismate + Succinate-semialdehyde-thiamin-diphosphate-anion -> Pyruvate + Thiamine-diphosphate + 2-Succinyl-6-hydroxy-2-4-cyclohexadiene-1-carboxylate in the cytosol. 2 succinyl 6 hydroxy 2 4 cyclohexadiene 1 carboxylate synthase, encoded by STM2309.
- 2-Succinyl-6-hydroxy-2-4-cyclohexadiene-1-carboxylate -> H2O + o-Succinylbenzoate in the cytosol. O succinylbenzoate CoA synthase (EC 4.2.1.113), encoded by STM2306.
- ATP + Coenzyme-A + o-Succinylbenzoate -> Diphosphate + AMP + O-Succinylbenzoyl-CoA in the cytosol. o succinylbenzoate CoA ligase (EC 6.2.1.26), encoded by STM2305.
- O-Succinylbenzoyl-CoA -> Coenzyme-A + 1-4-Dihydroxy-2-naphthoate in the cytosol. naphthoate synthase (EC 4.1.3.36), encoded by STM2307.
- Coenzyme-A + apoprotein-acyl-carrier-protein -> H + apoprotein-acyl-carrier-protein + Adenosine-3-5-bisphosphate in the cytosol. acyl carrier protein synthase (EC 2.7.8.7), encoded by STM2577 or STM3583.
- H + L-Alanine + Pimeloyl-CoA <-> CO2 + Coenzyme-A + 8-Amino-7-oxononanoate in the cytosol. 8 amino 7 oxononanoate synthase (EC 2.3.1.47), encoded by STM0795.
- S-Adenosyl-L-methionine + 8-Amino-7-oxononanoate <-> 7-8-Diaminononanoate + S-Adenosyl-4-methylthio-2-oxobutanoate in the cytosol. adenosylmethionine 8 amino 7 oxononanoate transaminase (EC 2.6.1.62), encoded by STM0793.
- ATP + CO2 + 7-8-Diaminononanoate -> ADP + Phosphate + 3 H + Dethiobiotin in the cytosol. dethiobiotin synthase (EC 6.3.3.3), encoded by STM0797 or STM1489.
- S-Adenosyl-L-methionine + Dethiobiotin + Sulfur -> H + 5-Deoxyadenosine + Biotin + L-Methionine in the cytosol. Biotin synthase (EC 2.8.1.6), encoded by STM0794.
- H2O + 5-Deoxyadenosine -> 5-deoxyribose + Adenine in the cytosol. 5 deoxyadenosine nuclosidase, encoded by STM0207.
- H + all-trans-Octaprenyl-diphosphate + 1-4-Dihydroxy-2-naphthoate -> Diphosphate + CO2 + 2-Demethylmenaquinol-8 in the cytosol. 1 4 dihydroxy 2 naphthoate octaprenyltransferase (EC 2.5.1.74), encoded by STM4090.
- S-Adenosyl-L-methionine + 2-Demethylmenaquinol-8 -> H + S-Adenosyl-L-homocysteine + Menaquinol-8 in the cytosol. S adenosylmethione2 demthylmenaquinole methyltransferase menaquinone 8 (EC 2.1.1.163), encoded by STM3970.
- H + Pyruvate + Glyceraldehyde-3-phosphate -> CO2 + 1-deoxy-D-xylulose-5-phosphate in the cytosol. 1 deoxy D xylulose 5 phosphate synthase (EC 2.2.1.7), encoded by STM0422.
- H + Nicotinamide-adenine-dinucleotide-phosphate--reduced + 1-deoxy-D-xylulose-5-phosphate -> Nicotinamide-adenine-dinucleotide-phosphate + 2-C-methyl-D-erythritol-4-phosphate in the cytosol. 1 deoxy D xylulose reductoisomerase (EC 1.1.1.267), encoded by STM0220.
- H + CTP + 2-C-methyl-D-erythritol-4-phosphate -> Diphosphate + 4-cytidine-5-diphospho-2-C-methyl-D-erythritol in the cytosol. 2 C methyl D erythritol 4 phosphate cytidylyltransferase (EC 2.7.7.60), encoded by STM2930.
- ATP + 4-cytidine-5-diphospho-2-C-methyl-D-erythritol -> ADP + H + 2-phospho-4-cytidine-5-diphospho-2-C-methyl-D-erythritol in the cytosol. 4 cytidine 5 diphospho 2 C methyl D erythritol kinase (EC 2.7.1.148), encoded by STM1779.
- 2-phospho-4-cytidine-5-diphospho-2-C-methyl-D-erythritol -> CMP + 2-C-methyl-D-erythritol-2-4-cyclodiphosphate in the cytosol. 2 C methyl D erythritol 2 4 cyclodiphosphate synthase (EC 4.6.1.12), encoded by STM2929.
- Nicotinamide-adenine-dinucleotide--reduced + 2-C-methyl-D-erythritol-2-4-cyclodiphosphate -> H2O + Nicotinamide-adenine-dinucleotide + 1-hydroxy-2-methyl-2-E-butenyl-4-diphosphate in the cytosol. 2C methyl D erythritol 2 4 cyclodiphosphate dehydratase, encoded by STM2523.
- H + Nicotinamide-adenine-dinucleotide--reduced + 1-hydroxy-2-methyl-2-E-butenyl-4-diphosphate -> H2O + Nicotinamide-adenine-dinucleotide + Dimethylallyl-diphosphate in the cytosol. 1 hydroxy 2 methyl 2 E butenyl 4 diphosphate reductase dmpp (EC 1.17.1.2), encoded by STM0049.
- Isopentenyl-diphosphate + Dimethylallyl-diphosphate -> Diphosphate + Geranyl-diphosphate in the cytosol. dimethylallyltranstransferase (EC 2.5.1.1), encoded by STM0423.
- Geranyl-diphosphate + Isopentenyl-diphosphate -> Diphosphate + Farnesyl-diphosphate in the cytosol. geranyltranstransferase (EC 2.5.1.10), encoded by STM0423.
- H2O + Protoheme + Farnesyl-diphosphate -> Diphosphate + Heme-O in the cytosol. Heme O synthase (EC 2.5.1.-), encoded by STM0439.
- 5 Isopentenyl-diphosphate + Farnesyl-diphosphate -> 5 Diphosphate + all-trans-Octaprenyl-diphosphate in the cytosol. Octaprenyl pyrophosphate synthase (EC 2.5.1.90), encoded by STM3305.
- 4-Hydroxybenzoate + all-trans-Octaprenyl-diphosphate -> Diphosphate + 3-Octaprenyl-4-hydroxybenzoate in the cytosol. Hydroxybenzoate octaprenyltransferase (EC 2.5.1.39), encoded by STM4234.
- H + 3-Octaprenyl-4-hydroxybenzoate -> CO2 + 2-Octaprenylphenol in the cytosol. Octaprenyl hydroxybenzoate decarboxylase (EC 4.1.1.98), encoded by STM3978 or STM2356.
- 0.5 O2 + 2-Octaprenylphenol -> 2-Octaprenyl-6-hydroxyphenol in the cytosol. 2 Octaprenylphenol hydroxylase, encoded by STM3972.
- S-Adenosyl-L-methionine + 2-Octaprenyl-6-hydroxyphenol -> H + S-Adenosyl-L-homocysteine + 2-Octaprenyl-6-methoxyphenol in the cytosol. 2 octaprenyl 6 hydroxyphenol methylase (EC 2.1.1.222), encoded by STM2276.
- 0.5 O2 + 2-Octaprenyl-6-methoxyphenol -> 2-Octaprenyl-6-methoxy-1-4-benzoquinol in the cytosol. 2 octaprenyl 6 methoxyphenol hydroxylase, encoded by STM3057.
- S-Adenosyl-L-methionine + 2-Octaprenyl-6-methoxy-1-4-benzoquinol -> H + S-Adenosyl-L-homocysteine + 2-Octaprenyl-3-methyl-6-methoxy-1-4-benzoquinol in the cytosol. 2 Octaprenyl 6 methoxy benzoquinol methylase (EC 2.1.1.201), encoded by STM3970.
- 0.5 O2 + 2-Octaprenyl-3-methyl-6-methoxy-1-4-benzoquinol -> 2-Octaprenyl-3-methyl-5-hydroxy-6-methoxy-1-4-benzoquinol in the cytosol. 2 Octaprenyl 3 methyl 6 methoxy 1 4 benzoquinol hydroxylase, encoded by STM0671.
- S-Adenosyl-L-methionine + 2-Octaprenyl-3-methyl-5-hydroxy-6-methoxy-1-4-benzoquinol -> H + S-Adenosyl-L-homocysteine + Ubiquinol-8 in the cytosol. 3 Dimethylubiquinonol 3 methyltransferase (EC 2.1.1.64), encoded by STM2276.
- 3 H2O + 2 ATP + Nicotinamide-adenine-dinucleotide + 2-Octaprenyl-3-methyl-6-methoxy-1-4-benzoquinol -> 2 ADP + 2 Phosphate + 3 H + Nicotinamide-adenine-dinucleotide--reduced + 2-Octaprenyl-3-methyl-5-hydroxy-6-methoxy-1-4-benzoquinol in the cytosol. 2 Octaprenyl 3 methyl 6 methoxy 1 4 benzoquinol hydroxylase anaerobic, no gene assigned.
- H + Nicotinamide-adenine-dinucleotide--reduced + Flavin-adenine-dinucleotide-oxidized -> Nicotinamide-adenine-dinucleotide + Flavin-adenine-dinucleotide-reduced in the cytosol. FAD reductase (EC 1.5.1.36, 1.5.1.37, 1.5.1.45), encoded by STM3979.
- Flavin-adenine-dinucleotide-reduced + 2 Fe3 -> 2 H + Flavin-adenine-dinucleotide-oxidized + 2 Fe2 in the cytosol. Fe III reduction, encoded by STM3979.
- H + Nicotinamide-adenine-dinucleotide-phosphate--reduced + Flavin-adenine-dinucleotide-oxidized -> Nicotinamide-adenine-dinucleotide-phosphate + Flavin-adenine-dinucleotide-reduced in the cytosol. FAD reductase (EC 1.5.1.30, 1.5.1.45), encoded by STM2947 and STM2948.
- H2O + Nicotinamide-adenine-dinucleotide-phosphate -> Phosphate + Nicotinamide-adenine-dinucleotide in the cytosol. NADP phosphatase (EC 3.1.3.-, 3.1.3.1, 3.1.3.2), no gene assigned.
- Nicotinamide-adenine-dinucleotide + 2-3-Dihydro-2-3-dihydroxybenzoate -> H + Nicotinamide-adenine-dinucleotide--reduced + 2-3-Dihydroxybenzoate in the cytosol. 2 3 dihydro 2 3 dihydroxybenzoate dehydrogenase (EC 1.3.1.28), encoded by STM0598.
- H + ATP + 2-3-Dihydroxybenzoate -> Diphosphate + 2-3-Dihydroxybenzoyl-adenylate in the cytosol. 2 3 dihydroxybenzoate adenylate synthase (EC 2.7.7.58), encoded by STM0596.
- 3 2-3-Dihydroxybenzoyl-adenylate + 3 L-seryl-AMP -> 9 H + 6 AMP + Enterochelin in the cytosol. enterochelin synthase, encoded by STM0584.
- H + Nicotinamide-adenine-dinucleotide--reduced + Riboflavin -> Nicotinamide-adenine-dinucleotide + Reduced-riboflavin in the cytosol. flavin reductase NAD (EC 1.5.1.36, 1.5.1.41), encoded by STM3979.
- H2O + Nicotinamide-adenine-dinucleotide + D-Erythrose-4-phosphate -> 2 H + Nicotinamide-adenine-dinucleotide--reduced + 4-Phospho-D-erythronate in the cytosol. Erythrose 4 phosphate dehydrogenase (EC 1.2.1.72), encoded by STM3070.
- Nicotinamide-adenine-dinucleotide + 4-Phospho-D-erythronate <-> H + Nicotinamide-adenine-dinucleotide--reduced + 2-Oxo-3-hydroxy-4-phosphobutanoate in the cytosol. Erythronate 4 phosphate 4per dehydrogenase (EC 1.1.1.290), encoded by STM2370.
- H + Nicotinamide-adenine-dinucleotide--reduced + FMN -> Nicotinamide-adenine-dinucleotide + Reduced-FMN in the cytosol. FMN reductase (EC 1.5.1.-, 1.5.1.36, 1.5.1.39), encoded by STM3979.
- Reduced-FMN + 2 Cob-II-yrinate-a-c-diamide <-> 2 H + FMN + 2 Cob-I-yrinate-a-c-diamide in the cytosol. cob II yrinate a c diamide reductase, spontaneous (no gene).
- H + ATP + Cob-I-yrinate-a-c-diamide <-> Inorganic-triphosphate + Adenosyl-cobyrinate-a-c-diamide in the cytosol. cob I yrinate a c diamide adenosyltransferase 1, encoded by STM2050 or STM1718.
- 4 H2O + 4 ATP + 4 L-Glutamine + Adenosyl-cobyrinate-a-c-diamide -> 4 ADP + 4 Phosphate + 4 H + 4 L-Glutamate + Adenosylcobyric-acid in the cytosol. adenosylcobyric acid synthase, encoded by STM2019.
- ATP + Adenosylcobyric-acid + D-1-Aminopropan-2-ol-O-phosphate -> ADP + Phosphate + H + Adenosyl-cobinamide-phosphate in the cytosol. Adenosyl cobinamide phosphate synthase, encoded by STM2034.
- H + Adenosyl-cobinamide-phosphate + GTP -> Diphosphate + Adenosine-GDP-cobinamide in the cytosol. Adenosyl cobinamide phosphate guanyltransferase (EC 2.7.7.62), encoded by STM2018.
- Adenosine-GDP-cobinamide + N1-5-Phospho-alpha-D-ribosyl-5-6-dimethylbenzimidazole -> H + GMP + Adenosylcobalamin-phosphate in the cytosol. Adenosylcobalamin phosphate synthase, encoded by STM2017.
- H2O [periplasm] + Adenosylcobalamin-phosphate [cytosol] -> Phosphate [periplasm] + Adenosylcobalamin [cytosol]. Adenosylcobalamin phosphate phosphatase, encoded by STM0643.
- H + ATP + Cob-I-alamin <-> Adenosylcobalamin + Inorganic-triphosphate in the cytosol. cob I alamin adenosyltransferase (EC 2.5.1.17), encoded by STM1718 or STM2050 or STM2467.
- H + ATP + Cobinamide <-> Adenosyl-cobinamide + Inorganic-triphosphate in the cytosol. Cobinamide adenyltransferase (EC 2.5.1.17), encoded by STM1718.
- ATP + Adenosyl-cobinamide -> ADP + H + Adenosyl-cobinamide-phosphate in the cytosol. Adenosyl cobinamide kinase (EC 2.7.1.156), encoded by STM2018 or STM1208.
- ATP + L-Glutamate + L-Cysteine -> ADP + Phosphate + H + gamma-L-Glutamyl-L-cysteine in the cytosol. gamma glutamylcysteine synthetase (EC 6.3.2.2), encoded by STM2818.
- ATP + Glycine + gamma-L-Glutamyl-L-cysteine -> ADP + Phosphate + H + Reduced-glutathione in the cytosol. glutathione synthetase (EC 6.3.2.3), encoded by STM3095.
- ATP + L-Glutamate + tRNA-Glu -> Diphosphate + AMP + L-Glutamyl-tRNA-Glu in the cytosol. Glutamyl tRNA synthetase (EC 6.1.1, 6.1.1.17, 6.1.1.24), encoded by STM2415.
- H + Nicotinamide-adenine-dinucleotide-phosphate--reduced + L-Glutamyl-tRNA-Glu -> Nicotinamide-adenine-dinucleotide-phosphate + L-Glutamate-1-semialdehyde + tRNA-Glu in the cytosol. glutamyl tRNA reductase (EC 1.2.1.70), encoded by STM1777.
- L-Glutamate-1-semialdehyde <-> 5-Amino-4-oxopentanoate in the cytosol. glutamate 1 semialdehyde aminotransferase (EC 5.4.3.8), encoded by STM0202.
- 2 5-Amino-4-oxopentanoate -> 2 H2O + H + Porphobilinogen in the cytosol. porphobilinogen synthase (EC 4.2.1.24), encoded by STM0372.
- H2O + 4 Porphobilinogen -> 4 Ammonium + Hydroxymethylbilane in the cytosol. hydroxymethylbilane synthase (EC 2.5.1.61, 4.3.1.8), encoded by STM3938.
- Hydroxymethylbilane -> H2O + Uroporphyrinogen-III in the cytosol. uroporphyrinogen III synthase (EC 4.2.1.75), encoded by STM3937.
- 2 S-Adenosyl-L-methionine + Uroporphyrinogen-III -> H + 2 S-Adenosyl-L-homocysteine + dihydrosirohydrochlorin in the cytosol. uroporphyrinogen methyltransferase (EC 2.1.1.107), encoded by STM3936 or STM3477.
- Nicotinamide-adenine-dinucleotide + dihydrosirohydrochlorin -> H + Nicotinamide-adenine-dinucleotide--reduced + sirohydrochlorin in the cytosol. sirohydrochlorin dehydrogenase NAD (EC 1.3.1.76), encoded by STM3477.
- H + Nicotinamide-adenine-dinucleotide--reduced + 1-hydroxy-2-methyl-2-E-butenyl-4-diphosphate -> H2O + Nicotinamide-adenine-dinucleotide + Isopentenyl-diphosphate in the cytosol. 1 hydroxy 2 methyl 2 E butenyl 4 diphosphate reductase ipdp (EC 1.17.1.2), encoded by STM0049.
- Isopentenyl-diphosphate <-> Dimethylallyl-diphosphate in the cytosol. isopentenyl diphosphate D isomerase (EC 5.3.3.2), encoded by STM3039.
- 8 Isopentenyl-diphosphate + Farnesyl-diphosphate -> 8 Diphosphate + Undecaprenyl-diphosphate in the cytosol. Undecaprenyl diphosphate synthase (EC 2.5.1, 2.5.1.31, 2.5.1.), encoded by STM0221.
- H2O + Nicotinamide-adenine-dinucleotide -> 2 H + AMP + NMN in the cytosol. NAD diphosphatase (EC 3.6.1.22, 3.6.1.9), encoded by STM2427 or STM4166.
- H + ATP + NMN -> Diphosphate + Nicotinamide-adenine-dinucleotide in the cytosol. nicotinamide nucleotide adenylyltransferase (EC 2.7.7.1, 2.7.7.18), encoded by STM0645 or STM4580.S.
- ATP + Nicotinamide-adenine-dinucleotide -> ADP + H + Nicotinamide-adenine-dinucleotide-phosphate in the cytosol. NAD kinase (EC 2.7.1.23), encoded by STM2683.
- H2O + Nicotinamide-adenine-dinucleotide -> H + ADPribose + Nicotinamide in the cytosol. NAD nucleosidase (EC 3.2.2.5, 3.2.2.6, 3.5.1.-), no gene assigned.
- H2O + Nicotinamide -> Ammonium + Nicotinate in the cytosol. nicotinamidase (EC 3.5.1.19), encoded by STM1293.
- H2O + ATP + 5-Phospho-alpha-D-ribose-1-diphosphate + Nicotinate -> ADP + Phosphate + Diphosphate + Nicotinate-D-ribonucleotide in the cytosol. nicotinic acid mononucleotide pyrophosphorylase (EC 6.3.4.21), encoded by STM1004.
- Nicotinate-D-ribonucleotide + 5-6-Dimethylbenzimidazole -> H + Nicotinate + N1-5-Phospho-alpha-D-ribosyl-5-6-dimethylbenzimidazole in the cytosol. Nicotinate-nucleotide-dimethylbenzimidazole phosphoribosyltransferase (EC 2.4.2.21), encoded by STM2016 or STM1221.
- 3 H2O + 2 ATP + Nicotinamide-adenine-dinucleotide + 2-Octaprenyl-6-methoxyphenol -> 2 ADP + 2 Phosphate + 3 H + Nicotinamide-adenine-dinucleotide--reduced + 2-Octaprenyl-6-methoxy-1-4-benzoquinol in the cytosol. 2 octaprenyl 6 methoxyphenol hydroxylase anaerobic, no gene assigned.
- 3 H2O + 2 ATP + Nicotinamide-adenine-dinucleotide + 2-Octaprenylphenol -> 2 ADP + 2 Phosphate + 3 H + Nicotinamide-adenine-dinucleotide--reduced + 2-Octaprenyl-6-hydroxyphenol in the cytosol. 2 Octaprenylphenol hydroxylase anaerobic, no gene assigned.
- Nicotinamide-adenine-dinucleotide + Pyridoxine-5-phosphate -> H + Nicotinamide-adenine-dinucleotide--reduced + Pyridoxal-5-phosphate in the cytosol. pyridoxine 5 phosphate oxidase anaerboic, no gene assigned.
- D-Alanine + Pyridoxal-5-phosphate -> Pyruvate + Pyridoxamine-5-phosphate in the cytosol. D alanine transaminase, encoded by STM2555 or STM0934.
- H2O + Pyridoxamine-5-phosphate -> Phosphate + Pyridoxamine in the cytosol. hypothetical enyme (EC 3.1.3.74), no gene assigned.
- ATP + Pyridoxamine -> ADP + H + Pyridoxamine-5-phosphate in the cytosol. pyridoxamine kinase (EC 2.7.1.35), encoded by STM2435.
- H2O + O2 + Pyridoxamine-5-phosphate -> Ammonium + Hydrogen-peroxide + Pyridoxal-5-phosphate in the cytosol. pyridoxamine 5 phosphate oxidase (EC 1.4.3.5), encoded by STM1448.
- L-Alanine + Pyridoxal-5-phosphate -> Pyruvate + Pyridoxamine-5-phosphate in the cytosol. alanine transaminase, encoded by STM0934 or STM2555.
- H2O + Pyridoxal-5-phosphate -> Phosphate + Pyridoxal in the cytosol. Pyridoxal 5 phosphate phosphatase (EC 3.1.3.74), no gene assigned.
- ATP + Pyridoxal -> ADP + H + Pyridoxal-5-phosphate in the cytosol. pyridoxal kinase (EC 2.7.1.35), encoded by STM2435 or STM1450.
- Nicotinamide-adenine-dinucleotide + O-Phospho-4-hydroxy-L-threonine + 1-deoxy-D-xylulose-5-phosphate -> Phosphate + 2 H2O + H + Nicotinamide-adenine-dinucleotide--reduced + CO2 + Pyridoxine-5-phosphate in the cytosol. Pyridoxine 5 phosphate synthase, encoded by (STM0091 or STM0163) and STM2578.
- O2 + Pyridoxine-5-phosphate -> Hydrogen-peroxide + Pyridoxal-5-phosphate in the cytosol. pyridoxine 5 phosphate oxidase (EC 1.4.3.5), encoded by STM1448.
- H2O + Pyridoxine-5-phosphate -> Phosphate + Pyridoxine in the cytosol. Pyridoxine 5 phosphate phosphatase (EC 3.1.3.74), no gene assigned.
- ATP + Pyridoxine -> ADP + H + Pyridoxine-5-phosphate in the cytosol. pyridoxine kinase (EC 2.7.1.35), encoded by STM2435.
- H2O + NMN -> Ammonium + Nicotinate-D-ribonucleotide in the cytosol. nicotinamide nucleotide amidase (EC 3.5.1.42), no gene assigned.
- H2O + NMN -> H + alpha-D-Ribose-5-phosphate + Nicotinamide in the cytosol. NMN nucleosidase (EC 3.2.2.14), no gene assigned.
- Fe2 + sirohydrochlorin -> 3 H + Siroheme in the cytosol. sirohydrochlorin ferrochetalase (EC 4.99.1.4), encoded by STM3477.
- Co2 + dihydrosirohydrochlorin -> 2 H + Cobalt-precorrin-2 in the cytosol. Sirohydrochlorin cobaltochelatase (EC 4.99.1.3), encoded by STM2025 or STM3477.
- S-Adenosyl-L-methionine + Cobalt-precorrin-2 -> H + S-Adenosyl-L-homocysteine + Cobalt-precorrin-3 in the cytosol. Cobalt precorrin 2 methyltransferase, encoded by STM2024.
- S-Adenosyl-L-methionine + Cobalt-precorrin-3 -> S-Adenosyl-L-homocysteine + Cobalt-precorrin-4 in the cytosol. Cobalt precorrin 3 C17 methyltransferase, encoded by STM2027.
- S-Adenosyl-L-methionine + Cobalt-precorrin-4 -> H + S-Adenosyl-L-homocysteine + Cobalt-precorrin-5a in the cytosol. Cobalt precorrin 4 methyltransferase (EC 2.1.1.271), encoded by STM2029.
- H2O + Cobalt-precorrin-5a -> H + Acetaldehyde + Cobalt-precorrin-5b in the cytosol. Cobalt precorrin 5a deacetylation (EC 3.7.1.12), encoded by STM2028.
- S-Adenosyl-L-methionine + Cobalt-precorrin-5b -> H + S-Adenosyl-L-homocysteine + Cobalt-precorrin-6a in the cytosol. Cobalt precorrin 5b methyltransferase (EC 2.1.1.195), encoded by STM2032.
- H + Nicotinamide-adenine-dinucleotide-phosphate--reduced + Cobalt-precorrin-6a -> Nicotinamide-adenine-dinucleotide-phosphate + Cobalt-precorrin-6b in the cytosol. Cobalt precorrin 6a reductase, encoded by STM2026.
- S-Adenosyl-L-methionine + Cobalt-precorrin-6b -> H + S-Adenosyl-L-homocysteine + Cobalt-precorrin-7 in the cytosol. Cobalt precorrin 6b methyltransferase, encoded by STM2031.
- S-Adenosyl-L-methionine + Cobalt-precorrin-7 -> CO2 + S-Adenosyl-L-homocysteine + Cobalt-precorrin-8x in the cytosol. Cobalt precorrin 7 methyltransferase decarboxylase, encoded by STM2030.
- Cobalt-precorrin-8x <-> Cobyrinate in the cytosol. Cobalt precorrin 8x isomerase (EC 5.4.99.60), encoded by STM2033.
- 2 H2O + 2 ATP + 2 L-Glutamine + Cobyrinate -> 2 ADP + 2 Phosphate + 2 H + 2 L-Glutamate + Cob-II-yrinate-a-c-diamide in the cytosol. Cobyrinate amidation, encoded by STM2035.
- L-Glutamate + 2-Oxo-3-hydroxy-4-phosphobutanoate <-> O-Phospho-4-hydroxy-L-threonine + 2-Oxoglutarate in the cytosol. O Phospho 4 hydroxy L threonine2 oxoglutarate aminotransferase (EC 2.6.1.52), encoded by STM0977.
- 4 H + Uroporphyrinogen-III -> 4 CO2 + Coproporphyrinogen-III in the cytosol. uroporphyrinogen decarboxylase uroporphyrinogen III (EC 4.1.1.37), encoded by STM4167.
- 2 H + O2 + Coproporphyrinogen-III -> 2 H2O + 2 CO2 + Protoporphyrinogen-IX in the cytosol. coproporphyrinogen oxidase O2 required (EC 1.3.3.3), encoded by STM2451.
- 1.5 O2 + Protoporphyrinogen-IX -> 3 H2O + Protoporphyrin in the cytosol. protoporphyrinogen oxidase aerobic (EC 1.3.3.4), encoded by STM3987.
- Fe2 + Protoporphyrin -> 2 H + Protoheme in the cytosol. Ferrochelatase (EC 4.99.1.1), encoded by STM0489.
- 3 Fumarate + Protoporphyrinogen-IX -> 3 Succinate + Protoporphyrin in the cytosol. protoporphyrinogen oxidase anaerobic (EC 1.3.3.4), encoded by STM3987.
- 2 S-Adenosyl-L-methionine + Coproporphyrinogen-III -> 2 CO2 + 2 5-Deoxyadenosine + 2 L-Methionine + Protoporphyrinogen-IX in the cytosol. Oxygen Independent coproporphyrinogen III oxidase (EC 1.3.98.3, 1.3.99.22), encoded by STM4004.
- H2O + ATP + Cob-I-yrinate-a-c-diamide -> Phosphate + Diphosphate + Adenosyl-cobyrinate-a-c-diamide in the cytosol. cob I yrinate a c diamide adenosyltransferase 2, encoded by STM2467.
- H + ATP + FMN -> Diphosphate + Flavin-adenine-dinucleotide-oxidized in the cytosol. FMN adenylyltransferase (EC 2.7.7.2), encoded by STM0045.
- H + Nicotinamide-adenine-dinucleotide-phosphate--reduced + FMN -> Nicotinamide-adenine-dinucleotide-phosphate + Reduced-FMN in the cytosol. FMN reductase (EC 1.5.1.-, 1.5.1.38, 1.5.1.39), encoded by (STM2947 and STM2948) or STM3979.
- ATP + L-Cysteine + 1-deoxy-D-xylulose-5-phosphate + L-Tyrosine -> H2O + H + Diphosphate + AMP + CO2 + L-Alanine + 4-Hydroxy-benzyl-alcohol + 4-Methyl-5-2-phosphoethyl-thiazole in the cytosol. thiazole phosphate synthesis, encoded by STM2543 and STM4162 and (STM4159 and STM4160) and STM0425 and STM4161.
- H2O + Thiamine-diphosphate -> Phosphate + H + Thiamin-monophosphate in the cytosol. thiamin pyrophosphatase (EC 3.6.1, 3.6.1.-, 3.6.1.15), encoded by STM1235.
- H + L-Aspartate -> CO2 + beta-Alanine in the cytosol. aspartate 1 decarboxylase (EC 4.1.1.11, 4.1.1.15), encoded by STM0180.
- ATP + beta-Alanine + R-Pantoate -> H + Diphosphate + AMP + R-Pantothenate in the cytosol. pantothenate synthase (EC 6.3.2.1), encoded by STM0181.
- ATP + R-Pantothenate -> ADP + H + D-4-Phosphopantothenate in the cytosol. pantothenate kinase (EC 2.7.1.33), encoded by STM4139.
- L-Cysteine + CTP + D-4-Phosphopantothenate -> H + Diphosphate + CMP + N--R-4-Phosphopantothenoyl-L-cysteine in the cytosol. phosphopantothenate cysteine ligase (EC 6.3.2.5), encoded by STM3730.
- H + N--R-4-Phosphopantothenoyl-L-cysteine -> CO2 + Pantetheine-4-phosphate in the cytosol. phosphopantothenoylcysteine decarboxylase (EC 4.1.1.36), encoded by STM3730.
- H + ATP + Pantetheine-4-phosphate -> Diphosphate + Dephospho-CoA in the cytosol. pantetheine phosphate adenylyltransferase (EC 2.7.7.3), encoded by STM3725.
- ATP + Dephospho-CoA -> ADP + H + Coenzyme-A in the cytosol. dephospho CoA kinase (EC 2.7.1.24), encoded by STM0140.
- ATP + Dephospho-CoA -> Adenine + 2--5--triphosphoribosyl-3-dephospho-CoA in the cytosol. triphosphoribosyl dephospho CoA synthase (EC 2.4.2.52), encoded by STM0619.
- L-Aspartate + Ubiquinone-8 -> H + Iminoaspartate + Ubiquinol-8 in the cytosol. L aspartate oxidase, encoded by STM2641.
- Iminoaspartate + Dihydroxyacetone-phosphate -> Phosphate + 2 H2O + Quinolinate in the cytosol. quinolinate synthase (EC 2.5.1.72), encoded by STM0756.
- 2 H + 5-Phospho-alpha-D-ribose-1-diphosphate + Quinolinate -> Diphosphate + CO2 + Nicotinate-D-ribonucleotide in the cytosol. nicotinate nucleotide diphosphorylase carboxylating (EC 2.4.2.19), encoded by STM0145.
- L-Aspartate + Menaquinone-8 -> H + Menaquinol-8 + Iminoaspartate in the cytosol. L aspartate oxidase, encoded by STM2641.
- Fumarate + L-Aspartate -> H + Iminoaspartate + Succinate in the cytosol. L aspartate oxidase (EC 1.5.99), encoded by STM2641.
- O2 + L-Aspartate -> H + Hydrogen-peroxide + Iminoaspartate in the cytosol. L aspartate oxidase (EC 1.4.3.16), encoded by STM2641.
- H + Nicotinamide-adenine-dinucleotide-phosphate--reduced + d-biotin-d-sulfoxide -> H2O + Nicotinamide-adenine-dinucleotide-phosphate + Biotin in the cytosol. Biotin sulfoxide reductase (EC 1.-.-.-), encoded by STM3644.
- chorismate -> Pyruvate + 4-Hydroxybenzoate in the cytosol. Chorismate pyruvate lyase (EC 4.1.3.40), encoded by STM4233.
- D-Ribulose-5-phosphate -> H + Formate + 3-4-dihydroxy-2-butanone-4-phosphate in the cytosol. 3 4 Dihydroxy 2 butanone 4 phosphate synthase (EC 4.1.99.12), encoded by STM3195.
- 3-4-dihydroxy-2-butanone-4-phosphate + 4-1-D-Ribitylamino-5-aminouracil -> Phosphate + 2 H2O + 6-7-Dimethyl-8-1-D-ribityl-lumazine in the cytosol. riboflavin synthase (EC 2.5.1.78, 2.5.1.9), encoded by STM1426.
- 2 6-7-Dimethyl-8-1-D-ribityl-lumazine -> Riboflavin + 4-1-D-Ribitylamino-5-aminouracil in the cytosol. riboflavin synthase (EC 2.5.1.9), encoded by STM0417.
- H + Nicotinamide-adenine-dinucleotide-phosphate--reduced + Riboflavin -> Nicotinamide-adenine-dinucleotide-phosphate + Reduced-riboflavin in the cytosol. flavin reductase (EC 1.5.1.30, 1.5.1.41), encoded by (STM2947 and STM2948) or STM3979.
- ATP + Riboflavin -> ADP + H + FMN in the cytosol. riboflavin kinase (EC 2.7.1.26), encoded by STM0045.
- Riboflavin -> 5-6-Dimethylbenzimidazole in the cytosol. DMB synthase, encoded by STM2016.
- ATP + 1-deoxy-D-xylulose -> ADP + H + 1-deoxy-D-xylulose-5-phosphate in the cytosol. 1 Deoxy D xylulose kinase (EC 2.7.1), encoded by STM3660.
- ATP + GDP -> H + AMP + Guanosine-3-5-bis-diphosphate in the cytosol. GDP diphosphokinase (EC 2.7.6.5), encoded by STM2956 or STM3742.
- H2O + Guanosine-3-5-bis-diphosphate -> Diphosphate + GDP in the cytosol. guanosine 3 5 bis diphosphate 3 diphosphatase (EC 3.1.7.2), encoded by STM3742.
- H2O + Reduced-glutathione -> Cys-Gly + L-Glutamate in the periplasm. glutathione hydralase periplasmic (EC 3.4.19, 3.4.19.13), encoded by STM3551.
- H2O + GTP -> H + Formate + 2-Amino-4-hydroxy-6-erythro-1-2-3-trihydroxypropyl-dihydropteridine-triphosphate in the cytosol. GTP cyclohydrolase I (EC 3.5.4.16), encoded by STM2193.
- H2O + 2-Amino-4-hydroxy-6-erythro-1-2-3-trihydroxypropyl-dihydropteridine-triphosphate -> H + Diphosphate + Dihydroneopterin-monophosphate in the cytosol. Dihydroneopterin triphosphate pyrophosphatase (EC 3.6.1.67), encoded by STM1900 or STM0137.
- H2O + Dihydroneopterin-monophosphate -> Phosphate + Dihydroneopterin in the cytosol. Dihydroneopterin monophosphate dephosphorylase (EC 3.6.1, 3.6.1.-), no gene assigned.
- Dihydroneopterin -> Glycolaldehyde + 6-hydroxymethyl-dihydropterin in the cytosol. dihydroneopterin aldolase, encoded by STM3206.
- ATP + 6-hydroxymethyl-dihydropterin -> H + AMP + 6-hydroxymethyl-dihydropterin-pyrophosphate in the cytosol. 6 hydroxymethyl dihydropterin pyrophosphokinase (EC 2.7.6.3), encoded by STM0183.
- 3 H2O + GTP -> 2 H + Diphosphate + Formate + 2-5-Diamino-6-ribosylamino-4-3H-pyrimidinone-5-phosphate in the cytosol. GTP cyclohydrolase II 25drapp (EC 3.5.4.25), encoded by STM1711.
- H2O + H + 2-5-Diamino-6-ribosylamino-4-3H-pyrimidinone-5-phosphate -> Ammonium + 5-Amino-6-5-phosphoribosylamino-uracil in the cytosol. diaminohydroxyphosphoribosylaminopryrimidine deaminase 25drapp (EC 3.5.4.26), encoded by STM0416.
- H + Nicotinamide-adenine-dinucleotide-phosphate--reduced + 5-Amino-6-5-phosphoribosylamino-uracil -> Nicotinamide-adenine-dinucleotide-phosphate + 5-Amino-6-5-phosphoribitylamino-uracil in the cytosol. 5 amino 6 5 phosphoribosylamino uracil reductase (EC 1.1.1.193), encoded by STM0416.
- H2O + 5-Amino-6-5-phosphoribitylamino-uracil -> Phosphate + 4-1-D-Ribitylamino-5-aminouracil in the cytosol. pyrimidine phosphatase (EC 3.1.3.-, 3.1.3.104), no gene assigned.
- ATP + GTP -> H + AMP + Guanosine-3-diphosphate-5-triphosphate in the cytosol. GTP diphosphokinase (EC 2.7.6.5), encoded by STM2956.
- H2O + Guanosine-3-diphosphate-5-triphosphate -> Phosphate + H + Guanosine-3-5-bis-diphosphate in the cytosol. guanosine 5 triphosphate 3 diphosphate diphosphatase (EC 3.6.1.11, 3.6.1.40), encoded by STM3913.
- ATP + 4-Methyl-5-2-hydroxyethyl-thiazole -> ADP + H + 4-Methyl-5-2-phosphoethyl-thiazole in the cytosol. hydroxyethylthiazole kinase (EC 2.7.1.50), encoded by STM2147.
- ATP + 4-Amino-5-hydroxymethyl-2-methylpyrimidine -> ADP + H + 4-Amino-2-methyl-5-phosphomethylpyrimidine in the cytosol. hydroxymethylpyrimidine kinase ATP (EC 2.7.1.49), encoded by STM2146 or STM2435.
- chorismate <-> Isochorismate in the cytosol. isochorismate synthase (EC 5.4.4.2), encoded by STM2310.
- H2O + Isochorismate -> Pyruvate + 2-3-Dihydro-2-3-dihydroxybenzoate in the cytosol. isochorismatase (EC 3.3.2.1), encoded by STM0597.
- chorismate -> Isochorismate in the cytosol. Isochorismate Synthase, encoded by STM0595 or STM2310.
- H2O + 3-Methyl-2-oxobutanoate + 5-10-Methylenetetrahydrofolate -> 5-6-7-8-Tetrahydrofolate + 2-Dehydropantoate in the cytosol. 3 methyl 2 oxobutanoate hydroxymethyltransferase (EC 2.1.2.11), encoded by STM0182.
- H + Nicotinamide-adenine-dinucleotide-phosphate--reduced + 2-Dehydropantoate -> Nicotinamide-adenine-dinucleotide-phosphate + R-Pantoate in the cytosol. 2 dehydropantoate 2 reductase (EC 1.1.1.169), encoded by STM3909 or STM0434 or STM2573.
- ATP + Ammonium + Deamino-NAD -> H + Diphosphate + AMP + Nicotinamide-adenine-dinucleotide in the cytosol. NAD synthase nh3 (EC 6.3.1.5, 6.3.5.1), encoded by STM1310.
- ATP + Thiamin -> ADP + H + Thiamin-monophosphate in the cytosol. thiamine kinase (EC 2.7.1.89), encoded by STM1208.
- ATP + L-Threonine -> ADP + H + L-Threonine-O-3-phosphate in the cytosol. L threonine kinase (EC 2.7.1.177), encoded by STM2058.
- H + L-Threonine-O-3-phosphate -> CO2 + D-1-Aminopropan-2-ol-O-phosphate in the cytosol. L threonine phosphate decarboxylase (EC 4.1.1.81), encoded by STM0644.
- ATP + R-1-Amino-2-propanol -> ADP + D-1-Aminopropan-2-ol-O-phosphate in the cytosol. 1 amino 2 propanol kinase, no gene assigned.
- H2O + NMN -> Phosphate + N-Ribosylnicotinamide in the extracellular space. nmn hydrolysis (EC 3.1.3.-, 3.1.3.5), encoded by STM2949.
- ATP + N-Ribosylnicotinamide -> ADP + H + NMN in the cytosol. ribosylnicotinamide kinase (EC 2.7.1.22), encoded by STM4580.S.
- ATP + 4-Hydroxy-L-threonine -> ADP + H + O-Phospho-4-hydroxy-L-threonine in the cytosol. 4-Hydroxy-L-threonine kinase (EC 2.7.1), encoded by STM0003.
- H2O + 2-3-dihydroxybenzoylserine -> H + 2-3-Dihydroxybenzoate + L-Serine in the cytosol. 2 3 dihydroxybenzoylserine hydrolase, no gene assigned.
- H + ATP + L-Serine <-> Diphosphate + L-seryl-AMP in the cytosol. L seryl adenylate synthase, encoded by STM0588.

Genes: STM0457, STM1235, STM0207, STM2018, STM2577, STM3583, STM1198, STM3469, STM1824, STM2555, STM0934, STM0793, STM3970, STM4164, STM0795, STM0416, STM0180, STM2641, STM3644, STM0794, STM1718, STM1779, STM4233, STM2451, STM4004, STM3195, STM0797, STM1489, STM0598, STM0596, STM0087, STM2365, STM4090, STM3206, STM3295, STM0423, STM0049, STM2276, STM1900, STM0137, STM0140, STM0220, STM0422, STM3660, STM3070, STM0584, STM3979, STM2947, STM2948, STM0489, STM0045, STM0202, STM2956, STM3742, STM2818, STM1777, STM2415, STM3597, STM3551, STM3095, STM2193, STM1711, STM3913, STM4234, STM0439, STM2147, STM3938, STM2146, STM2435, STM0183, STM2310, STM0595, STM0597, STM3039, STM2523, STM2929, STM2930, STM0182, STM2427, STM4166, STM2683, STM1310, STM1004, STM0645, STM4580.S, STM1293, STM0145, STM2307, STM3305, STM0977, STM0671, STM3057, STM3978, STM2356, STM3972, STM2309, STM0181, STM1448, STM0091, STM0163, STM2578, STM2370, STM4139, STM0372, STM3730, STM3987, STM3725, STM1450, STM0756, STM1426, STM0417, STM0588, STM2194, STM3477, STM2305, STM2306, STM1208, STM0419, STM4163, STM0619, STM0221, STM3936, STM3937, STM2543, STM4162, STM4159, STM4160, STM0425, STM4161, STM2025, STM2024, STM2027, STM2029, STM2028, STM2032, STM2026, STM2031, STM2030, STM2033, STM2035, STM2050, STM2467, STM2019, STM2058, STM0644, STM2034, STM2017, STM0643, STM1627, STM3909, STM0434, STM2573, STM4167, STM2949, STM2016, STM1221, STM0003